AGORA2 Enterococcus faecium 9731349 1: Nucleotide salvage pathway
Organism: Enterococcus faecium 9731349 1
4 reactions and 4 genes.

1. Adenine Phosphoribosyltransferase, EC 2.4.2.7, 2.4.2.8
   Adenine + 5-Phospho-alpha-D-ribose 1-diphosphate -> AMP + Diphosphate  (cytosol)
   Genes: SGC_RS10070
   Rhea 16612; KEGG R00190; MetaNetX MNXR95482

2. Guanine Phosphoribosyltransferase, EC 2.4.2.22, 2.4.2.7, 2.4.2.8
   Guanine + 5-Phospho-alpha-D-ribose 1-diphosphate -> GMP + Diphosphate  (cytosol)
   Genes: SGC_RS07750
   Rhea 25427; KEGG R01229; MetaNetX MNXR100409

3. Hypoxanthine Phosphoribosyltransferase (Hypoxanthine), EC 2.4.2.8
   Hypoxanthine + 5-Phospho-alpha-D-ribose 1-diphosphate -> IMP + Diphosphate  (cytosol)
   Genes: SGC_RS07750
   Rhea 17976; KEGG R01132; MetaNetX MNXR100752

4. uracil phosphoribosyltransferase, EC 2.4.2.9
   5-Phospho-alpha-D-ribose 1-diphosphate + uracil -> Diphosphate + UMP  (cytosol)
   Genes: (SGC_RS08675 or SGC_RS09850) and SGC_RS09850
   KEGG R00966; MetaNetX MNXR105142